# Methane metabolism - Bacillus thuringiensis serovar chinensis CT-43
KEGG pathway btc00680
Organism: Bacillus thuringiensis serovar chinensis CT-43 (Prokaryotes > Bacteria > Bacilli > Bacillus)
Derived from the reference map by orthology, which does not show that the pathway is active here.
Class: Metabolism > Energy metabolism

Methane is metabolized principally by methanotrophs and methanogens in the global carbon cycle. Methanotrophs consume methane as the only source of carbon, while methanogens produce methane as a metabolic byproduct. Methylotrophs, which are microorganisms that can obtain energy for growth by oxidizing one-carbon compounds, such as methanol and methane, are situated between methanotrophs and methanogens. Methanogens can obtain energy for growth by converting a limited number of substrates to methane under anaerobic conditions. Three types of methanogenic pathways are known: CO2 to methane, methanol to methane, and acetate to methane. Methanogens use 2-mercaptoethanesulfonate (CoM; coenzyme M) as the terminal methyl carrier in methanogenesis and have four enzymes for CoM biosynthesis. Coenzyme B-Coenzyme M heterodisulfide reductase (Hdr), requiring for the final reaction steps of methanogenic pathway, is divided into two types: cytoplasmic HdrABC in most methanogens and membrane-bound HdrED in Methanosarcina species. In methanotrophs and methyltrophs methane is oxidized to form formaldehyde, which is at the diverging point for further oxidation to CO2 for energy source and assimilation for biosynthesis. There are three pathways that convert formaldehyde to C2 or C3 compounds: serine pathway, ribulose monophosphate pathway, and xylulose monophosphate pathway. The first two pathways are found in prokaryotes and the third is found in yeast. As a special case of methylotrophs, various amines can be used as carbon sources in trimethylamine metabolism.

Serine biosynthesis, glycerate-3P => serine (module M00020, partly present)
1) 3-Phospho-D-glycerate => 3-Phosphonooxypyruvate. 3-Phospho-D-glycerate + NAD+ <=> 3-Phosphonooxypyruvate + NADH + H+ (R01513, EC 1.1.1.95). Catalysed by D-3-phosphoglycerate dehydrogenase / 2-oxoglutarate reductase: CT43_CH3195.
2) 3-Phosphonooxypyruvate => O-Phospho-L-serine. O-Phospho-L-serine + 2-Oxoglutarate <=> 3-Phosphonooxypyruvate + L-Glutamate (R04173, EC 2.6.1.52). Catalysed by phosphoserine aminotransferase: serC (CT43_CH3196).
3) O-Phospho-L-serine => L-Serine. Reaction R00582. No gene is listed for this step.

Formaldehyde assimilation, xylulose monophosphate pathway (module M00344, partly present)
1) Formaldehyde => Glycerone. Reaction R01440. No gene is listed for this step.
2) Glycerone => Glycerone phosphate. ATP + Glycerone <=> ADP + Glycerone phosphate (R01011, EC 2.7.1.29). Catalysed by triose/dihydroxyacetone kinase / FAD-AMP lyase (cyclizing): CT43_CH0913.
3) Glycerone phosphate <=> D-Fructose 1,6-bisphosphate. D-Fructose 1,6-bisphosphate <=> Glycerone phosphate + D-Glyceraldehyde 3-phosphate (R01068, EC 4.1.2.13). Catalysed by fructose-bisphosphate aldolase, class II: fba2 (CT43_CH5375).
4) D-Fructose 1,6-bisphosphate => D-Fructose 6-phosphate. D-Fructose 1,6-bisphosphate + H2O <=> D-Fructose 6-phosphate + Orthophosphate (R00762, EC 3.1.3.11). Catalysed by fructose-1,6-bisphosphatase II: fbp1 (CT43_CH5021), glpX (CT43_CH5373).

Further reactions
* Glycine => L-Serine. 5,10-Methylenetetrahydrofolate + Glycine + H2O <=> Tetrahydrofolate + L-Serine (R00945, EC 2.1.2.1). Catalysed by glycine hydroxymethyltransferase: glyA (CT43_CH5356).
* 2-Phospho-D-glycerate <=> Phosphoenolpyruvate. 2-Phospho-D-glycerate <=> Phosphoenolpyruvate + H2O (R00658, EC 4.2.1.11). Catalysed by enolase 1/2/3: eno (CT43_CH5163).
* Oxaloacetate => (S)-Malate. (S)-Malate + NAD+ <=> Oxaloacetate + NADH + H+ (R00342, EC 1.1.1.37). Catalysed by malate dehydrogenase: mdh (CT43_CH4612).
* Acetate <=> Acetyl phosphate. ATP + Acetate <=> ADP + Acetyl phosphate (R00315, EC 2.7.2.1). Catalysed by acetate kinase: ackA (CT43_CH4659).
* Acetyl phosphate <=> Acetyl-CoA. Acetyl-CoA + Orthophosphate <=> CoA + Acetyl phosphate (R00230, EC 2.3.1.8). Catalysed by phosphate acetyltransferase: eutD (CT43_CH5427).
* Acetate <=> Acetyl-CoA. ATP + Acetate + CoA <=> AMP + Diphosphate + Acetyl-CoA (R00235, EC 6.2.1.1). Catalysed by acetyl-CoA synthetase: CT43_CH2473, CT43_CH4667, acsA (CT43_CH4685).
* Coenzyme F420-0 => Coenzyme F420-1. Coenzyme F420-0 + GTP + L-Glutamate <=> Coenzyme F420-1 + GDP + Orthophosphate (R09399, EC 6.3.2.31). Catalysed by coenzyme F420-0:L-glutamate ligase / coenzyme F420-1:gamma-L-glutamate ligase: CT43_P127032.
* Coenzyme F420-1 => Coenzyme F420. Coenzyme F420-1 + GTP + L-Glutamate <=> Coenzyme F420 + GDP + Orthophosphate (R09400, EC 6.3.2.34). Catalysed by coenzyme F420-0:L-glutamate ligase / coenzyme F420-1:gamma-L-glutamate ligase: CT43_P127032.
* (2R)-3-Sulfolactate => 3-Sulfopyruvate. (2R)-3-Sulfolactate + NAD+ <=> 3-Sulfopyruvate + NADH + H+ (R07136, EC 1.1.1.37). Catalysed by malate dehydrogenase: mdh.
* D-Fructose 6-phosphate => D-Fructose 1,6-bisphosphate. ATP + D-Fructose 6-phosphate <=> ADP + D-Fructose 1,6-bisphosphate (R00756, EC 2.7.1.11). Catalysed by 6-phosphofructokinase 1: pfkA (CT43_CH4619).
* L-Serine => 5,10-Methylenetetrahydromethanopterin. L-Serine + 5,6,7,8-Tetrahydromethanopterin <=> 5,10-Methylenetetrahydromethanopterin + Glycine + H2O (R09099, EC 2.1.2.1). Catalysed by glycine hydroxymethyltransferase: glyA.
* 2-Phospho-D-glycerate <=> 3-Phospho-D-glycerate (R01518, EC 5.4.2.11, 5.4.2.12). Catalysed by 2,3-bisphosphoglycerate-dependent phosphoglycerate mutase: CT43_CH1622, CT43_CH2018, gpm (CT43_CH2393), CT43_CH3687, CT43_CH5030; 2,3-bisphosphoglycerate-independent phosphoglycerate mutase: gpmI (CT43_CH5164).
* Formate => CO2. Formate + NAD+ <=> H+ + CO2 + NADH (R00519, EC 1.17.1.9). Catalysed by formate dehydrogenase major subunit: CT43_CH0512, CT43_CH3517.

Compounds on the reference map, across all species
CO2; Pyruvate; Acetyl-CoA; Acetate; Oxaloacetate; Glycine; Glyoxylate; Formate; L-Serine; Formaldehyde; Phosphoenolpyruvate; L-Tyrosine; D-Fructose 6-phosphate; Tetrahydrofolate; Glycerone phosphate; D-Glyceraldehyde 3-phosphate; Methanol; 5,10-Methylenetetrahydrofolate; (S)-Malate; Hydroxypyruvate; Glycerone; 3-Phospho-D-glycerate; D-Ribulose 5-phosphate; Methylamine; Acetyl phosphate; D-Xylulose 5-phosphate; CO; D-Glycerate; 2-Oxoadipate; D-Fructose 1,6-bisphosphate; Tyramine; Dimethylamine; Trimethylamine; Sulfoacetaldehyde; 2-Phospho-D-glycerate; Methanofuran; Coenzyme F420; Formylmethanofuran; O-Phospho-L-serine; S-Formylglutathione; N-Methyl-L-glutamate; Reduced coenzyme F420; Trimethylamine N-oxide; 5,6,7,8-Tetrahydromethanopterin; 5-Formyl-5,6,7,8-tetrahydromethanopterin; Methane; 3-Phosphonooxypyruvate; Coenzyme M; 2-(Methylthio)ethanesulfonate; 5,10-Methenyltetrahydromethanopterin; L-Malyl-CoA; 5,10-Methylenetetrahydromethanopterin; 5-Methyl-5,6,7,8-tetrahydromethanopterin; Coenzyme B; 5-Amino-6-(1-D-ribitylamino)uracil; Coenzyme M 7-mercaptoheptanoylthreonine-phosphate heterodisulfide; 3-Sulfopyruvate; D-arabino-Hex-3-ulose 6-phosphate; (2R)-O-Phospho-3-sulfolactate; (2R)-3-Sulfolactate; S-(Hydroxymethyl)glutathione; (R)-(Homo)2-citrate; 2-Oxopimelate; 2-Oxosuberate; 7-Oxoheptanoic acid; 7-Mercaptoheptanoic acid; 7-Mercaptoheptanoylthreonine; (-)-threo-Iso(homo)2-citrate; (R)-(Homo)3-citrate; (-)-threo-Iso(homo)3-citrate; 5-Methyl-H4SPT; Tetrahydrosarcinapterin; Coenzyme F420-3; Coenzyme F420-1; Coenzyme F420-0; 7,8-Didemethyl-8-hydroxy-5-deazariboflavin; (2S)-Lactyl-2-diphospho-5'-guanosine; (2S)-2-Phospholactate; cis-(Homo)2-aconitate; cis-(Homo)3-aconitate; gamma-Glutamyltyramine; (5-Formylfuran-3-yl)methyl phosphate; [5-(Aminomethyl)furan-3-yl]methyl phosphate; [5-(Aminomethyl)furan-3-yl]methyl diphosphate; (4-{4-[2-(gamma-L-Glutamylamino)ethyl]phenoxymethyl}furan-2-yl)methanamine; 5-Amino-5-(4-hydroxybenzyl)-6-(D-ribitylimino)-5,6-dihydrouracil; Dehydro coenzyme F420-0; Enolpyruvoyl-2-diphospho-5'-guanosine

Related pathways
* Glycolysis / Gluconeogenesis; Pentose phosphate pathway; Glycine, serine and threonine metabolism; Lysine biosynthesis; Glyoxylate and dicarboxylate metabolism; Riboflavin metabolism; Folate biosynthesis; Nitrogen metabolism; Sulfur metabolism
